Cardiolipin Biosynthesis CL(14:0/22:5(7Z,10Z,13Z,16Z,19Z)/20:4(5Z,8Z,11Z,14Z)/14:0) (SMP0299289)

Organism: Mus musculus
Category: Metabolite Pathway / Metabolic

Summary
Cardiolipin (CL) is an important component of the inner mitochondrial membrane where it constitutes about 20% of the total lipid composition. It is essential for the optimal function of numerous enzymes that are involved in mitochondrial energy metabolism (Wikipedia). Cardiolipin biosynthesis occurs mainly in the mitochondria, but there also exists an alternative synthesis route for CDP-diacylglycerol that takes place in the endoplasmic reticulum. This second route may supplement this pathway. All membrane-localized enzymes are coloured dark green in the image. First, dihydroxyacetone phosphate (or glycerone phosphate) from glycolysis is used by the cytosolic enzyme glycerol-3-phosphate dehydrogenase [NAD(+)] to synthesize sn-glycerol 3-phosphate. Second, the mitochondrial outer membrane enzyme glycerol-3-phosphate acyltransferase esterifies an acyl-group to the sn-1 position of sn-glycerol 3-phosphate to form 1-acyl-sn-glycerol 3-phosphate (lysophosphatidic acid or LPA). Third, the enzyme 1-acyl-sn-glycerol-3-phosphate acyltransferase converts LPA into phosphatidic acid (PA or 1,2-diacyl-sn-glycerol 3-phosphate) by esterifying an acyl-group to the sn-2 position of the glycerol backbone. PA is then transferred to the inner mitochondrial membrane to continue cardiolipin synthesis. Fourth, magnesium-dependent phosphatidate cytidylyltransferase catalyzes the conversion of PA into CDP-diacylglycerol. Fifth, CDP-diacylglycerol--glycerol-3-phosphate 3-phosphatidyltransferase synthesizes phosphatidylglycerophosphate (PGP). Sixth, phosphatidylglycerophosphatase and protein-tyrosine phosphatase dephosphorylates PGP to form phosphatidylglycerol (PG). Last, cardiolipin synthase catalyzes the synthesis of cardiolipin by transferring a phosphatidyl group from a second CDP-diacylglycerol to PG. It requires a divalent metal cation cofactor.

Reactions among these elements
1. Dihydroxyacetone phosphate + NADH => Glycerol 3-phosphate + NAD; catalysed by Glycerol-3-phosphate dehydrogenase [NAD(+)], cytoplasmic (Gpd1)
2. CDP-DG(14:0/18:1(9Z)) + Glycerol 3-phosphate => PGP(14:0/18:1(9Z)) + Cytidine monophosphate; catalysed by CDP-diacylglycerol--glycerol-3-phosphate 3-phosphatidyltransferase, mitochondrial
3. Tetradecanoyl-CoA  + Glycerol 3-phosphate => Coenzyme A + LysoPA(14:0/0:0); catalysed by Glycerol-3-phosphate acyltransferase (Gpam), glycerol-3-phosphate acyltransferase
4. LysoPA(14:0/0:0) + Oleoyl-CoA => Coenzyme A + PA(14:0/18:1(9Z)); catalysed by 1-Acyl-sn-glycerol-3-phosphate acyltransferase epsilon

Proteins
Glycerol-3-phosphate dehydrogenase [NAD(+)], cytoplasmic (Gpd1, P13707); Glycerol-3-phosphate dehydrogenase [NAD(+)], cytoplasmic (Gpd1, Q5DTS5); 1-Acyl-sn-glycerol-3-phosphate acyltransferase epsilon (Agpat5, Q9D1E8); 1-acyl-sn-glycerol-3-phosphate acyltransferase epsilon (Agpat5, Q8CGN6); Phosphatidate cytidylyltransferase 2 (Cds2, Q99L43); Phosphatidate cytidylyltransferase 2 (Cds2, Q6NSU1); CDP-diacylglycerol--glycerol-3-phosphate 3-phosphatidyltransferase, mitochondrial (Pgs1, Q8BHF7); CDP-diacylglycerol--glycerol-3-phosphate 3-phosphatidyltransferase, mitochondrial (Pgs1, Q8R4R7); Phosphatidylglycerophosphatase and protein-tyrosine phosphatase 1 (Ptpmt1, Q66GT5); Phosphatidylglycerophosphatase and protein-tyrosine phosphatase 1 (Ptpmt1, Q9D622); Glycerol-3-phosphate acyltransferase; Cardiolipin synthase

Genes in the diagram
Gpam, Crls1

Metabolites
CDP-DG(14:0/18:1(9Z)); Coenzyme A; Cytidine monophosphate; Cytidine triphosphate; Dihydroxyacetone phosphate; Glycerol 3-phosphate; Hydrogen Ion; LysoPA(14:0/0:0); NAD; NADH; Oleoyl-CoA; PA(14:0/18:1(9Z)); PG(16:0/16:0); PGP(14:0/18:1(9Z)); Phosphate; Pyrophosphate; Tetradecanoyl-CoA ; Water

References
PMID 3027100, PMID 3755721, PMID 3015943, PMID 1721057, PMID 16682971, PMID 16141072